Fatty acid biosynthesis in Salmonella enterica subsp enterica serovar Dublin str SL1438
Subsystem of AGORA2 Salmonella enterica subsp enterica serovar Dublin str SL1438, a genome-scale metabolic model of Salmonella enterica subsp enterica serovar Dublin str SL1438, version 2.01. It holds 3 reactions and 2 genes.

1. 3-Hydroxy-OPC4-CoA :NAD+ Oxidoreductase
   3-Hydroxy-OPC4-CoA + NAD+ <=> 3-Oxo-OPC4-CoA + H+ + NADH  (cytosol)
   Genes: SEEDSL_RS44765 or SEEDSL_RS33515

2. 3-Hydroxy-OPC6-CoA:NAD+ Oxidoreductase
   3-Hydroxy-OPC6-CoA + NAD+ <=> 3-Oxo-OPC6-CoA + H+ + NADH  (cytosol)
   Genes: SEEDSL_RS33515 or SEEDSL_RS44765

3. 3-Hydroxy-OPC8-CoA:NAD+ Oxidoreductase
   3-Hydroxy-OPC8-CoA + NAD+ <=> 3-Oxo-OPC8-CoA + H+ + NADH  (cytosol)
   Genes: SEEDSL_RS44765 or SEEDSL_RS33515

Genes: SEEDSL_RS44765, SEEDSL_RS33515